Pentose and glucuronate interconversions in Sphingomonas taxi
Subsystem of KBase model GCF_000764535.1, a genome-scale metabolic model of Sphingomonas taxi. It holds 11 reactions and 11 genes.
The model file names no subsystems; reactions are grouped by the subsystem or pathway that their identifiers have in BiGG, VMH, KEGG or MetaCyc, so a group may be only a fragment of its pathway.

reaction | equation | compartment | EC | gene rule | PMID
D-xylose:NAD+ 1-oxidoreductase | NAD + Xylose ⇌ NADH + H+ + D-Xylonolactone | cytosol | 1.1.1.121, 1.1.1.175 | MC45_RS01720 | -
D-xylose aldose-ketose-isomerase | Xylose ⇌ D-Lyxulose | cytosol | 5.3.1.5 | MC45_RS12735 | -
ATP:D-xylulose 5-phosphotransferase | ATP + D-Lyxulose ⇌ ADP + H+ + D-Xylulose5-phosphate | cytosol | 2.7.1.17 | MC45_RS12730 | -
UTP:alpha-D-glucose-1-phosphate uridylyltransferase | UTP + Glucose-1-phosphate ⇌ PPi + UDP-glucose | cytosol | 2.7.7.9 | MC45_RS17755 | -
D-Galacturonate aldose-ketose-isomerase | D-Galacturonate ⇌ D-Tagaturonate | cytosol | 5.3.1.12 | MC45_RS15230 | -
D-Xylonate hydro-lyase | D-Xylonate → H2O + 2-Dehydro-3-deoxy-D-xylonate | cytosol | 4.2.1.82 | MC45_RS12720 | -
2,5-dioxopentanoate:NADP+ 5-oxidoreductase | H2O + NADP + 2,5-Dioxopentanoate → NADPH + 2-Oxoglutarate + 2 H+ | cytosol | 1.2.1.26, 1.2.1.3 | MC45_RS10355 and MC45_RS06060 | -
D-Mannonate:NAD+ 5-oxidoreductase | NAD + D-Mannonate ⇌ NADH + H+ + D-Fructuronate | cytosol | 1.1.1.57 | MC45_RS15220 | -
D-glucuronate aldose-ketose-isomerase | Glucuronate ⇌ D-Fructuronate | cytosol | 5.3.1.12 | MC45_RS15230 | -
L-Arabitol:NADP+ 1-oxidoreductase | NADP + L-Lyxitol ⇌ NADPH + H+ + L-Arabinose | cytosol | 1.1.1.21 | MC45_RS15155 | -
D-mannonate hydro-lyase | D-Mannonate → H2O + 2-keto-3-deoxygluconate | cytosol | 4.2.1.8 | MC45_RS08735 | -

Genes: MC45_RS12730, MC45_RS01720, MC45_RS12735, MC45_RS17755, MC45_RS15230, MC45_RS12720, MC45_RS10355, MC45_RS06060, MC45_RS15220, MC45_RS15155, MC45_RS08735